1008457.3 (emmamglass/ProbioticsAndWomensHealth): genome-scale metabolic model of Myroides injenensis M09-0166
File 1008457.3.sbml in the GitHub repository emmamglass/ProbioticsAndWomensHealth.

The model has 1136 reactions, 1214 metabolites and 847 genes. Metabolites by compartment: cytosol 1165, extracellular 49.
The model file names no subsystems; reactions are grouped by the subsystem or pathway that their identifiers have in BiGG, VMH, KEGG or MetaCyc, so a group may be only a fragment of its pathway.

Subsystems (reactions, genes):
- Reactions with no subsystem: 98, 105
- Purine metabolism: 79, 81
- Pyrimidine metabolism: 64, 53
- Exchange and demand reactions: 50, 0
- Transport: 41, 0
- Fatty acid biosynthesis: 35, 20
- Glycine, serine and threonine metabolism: 27, 37
- Glycerophospholipid metabolism: 27, 22
- Ubiquinone and other terpenoid-quinone biosynthesis: 26, 31
- Cysteine and methionine metabolism: 24, 28
- Arginine and proline metabolism: 23, 34
- Porphyrin and chlorophyll metabolism: 22, 25
- Valine, leucine and isoleucine degradation: 22, 23
- Glycolysis / Gluconeogenesis: 21, 29
- Phenylalanine, tyrosine and tryptophan biosynthesis: 19, 23
- Amino sugar and nucleotide sugar metabolism: 19, 21
- Fatty acid elongation: 18, 6
- Alanine, aspartate and glutamate metabolism: 18, 28
- Tryptophan metabolism: 17, 13
- One carbon pool by folate: 15, 14
- Histidine metabolism: 15, 16
- Phenylalanine metabolism: 14, 22
- Nicotinate and nicotinamide metabolism: 14, 12
- Citrate cycle (TCA cycle): 13, 22
- Lysine biosynthesis: 12, 18
- Drug metabolism - other enzymes: 12, 12
- Vitamin B6 metabolism: 12, 7
- Methane metabolism: 12, 13
- Thiamine metabolism: 11, 18
- Fatty Acid Degradation: 11, 17
- Lipopolysaccharide biosynthesis: 11, 17
- Pantothenate and CoA biosynthesis: 11, 10
- Folate biosynthesis: 11, 9
- Terpenoid backbone biosynthesis: 11, 7
- Pyruvate metabolism: 10, 19
- Glutathione metabolism: 10, 11
- Limonene and pinene degradation: 9, 9
- Riboflavin metabolism: 9, 9
- Fructose and mannose metabolism: 9, 10
- Pentose phosphate pathway: 9, 11
- Peptidoglycan biosynthesis: 8, 7
- Valine, leucine and isoleucine biosynthesis: 8, 11
- Benzoate degradation: 8, 12
- Chlorocyclohexane and chlorobenzene degradation: 7, 7
- Propanoate metabolism: 7, 6
- Sulfur metabolism: 7, 6
- Glycerolipid metabolism: 7, 11
- Streptomycin biosynthesis: 6, 10
- Selenocompound metabolism: 6, 21
- Glucosinolate biosynthesis: 6, 1
- Tyrosine metabolism: 6, 9
- Starch and sucrose metabolism: 6, 7
- beta-Alanine metabolism: 5, 6
- Geraniol degradation: 5, 4
- Metabolism of xenobiotics by cytochrome P450: 5, 5
- Glyoxylate and dicarboxylate metabolism: 5, 10
- Galactose metabolism: 5, 7
- D-Glutamine and D-glutamate metabolism: 4, 5
- Inositol phosphate metabolism: 4, 4
- Monoterpenoid biosynthesis: 4, 1
- Biotin metabolism: 4, 3
- Nitrogen metabolism: 4, 8
- Steroid biosynthesis: 4, 2
- Primary bile acid biosynthesis: 4, 1
- fatty acid beta-oxidation II (peroxisome): 3, 5
- Biosynthesis of unsaturated fatty acids: 3, 8
- Caprolactam degradation: 3, 8
- Chloroalkane and chloroalkene degradation: 3, 5
- Drug metabolism - cytochrome P450: 3, 4
- Butanoate metabolism: 3, 3
- Ether lipid metabolism: 3, 2
- Nitrotoluene degradation: 3, 3
- Cyanoamino acid metabolism: 3, 2
- Pentose and glucuronate interconversions: 3, 2
- alpha-Linolenic acid metabolism: 3, 1
- Taurine and hypotaurine metabolism: 2, 2
- Butirosin and neomycin biosynthesis: 2, 2
- Styrene degradation: 2, 2
- Aminobenzoate degradation: 2, 2
- Synthesis and degradation of ketone bodies: 2, 3
- Naphthalene degradation: 2, 4
- D-Alanine metabolism: 2, 4
- Carbon fixation in photosynthetic organisms: 2, 3
- Arachidonic acid metabolism: 2, 1
- Fluorobenzoate degradation: 2, 3
- Toluene degradation: 2, 3
- Steroid degradation: 2, 3
- Phenylpropanoid biosynthesis: 2, 2
- Xylene degradation: 2, 1
- Aminoacyl-tRNA biosynthesis: 2, 2
- Lysine degradation: 2, 3
- capsaicin biosynthesis: 2, 0
- chitin degradation I (archaea): 2, 0
- pyruvate fermentation to acetate and lactate I: 1, 5
- Retinol metabolism: 1, 4
- Biosynthesis of ansamycins: 1, 2
- Polyketide sugar unit biosynthesis: 1, 2
- Kdo transfer to lipid IVA III (Chlamydia): 1, 2
- Phosphonate and phosphinate metabolism: 1, 1
- cyanate degradation: 1, 4
- acetyl-CoA fermentation to butanoate II: 1, 1
- superpathway of cytosolic glycolysis (plants), pyruvate dehydrogenase and TCA cycle: 1, 5
- enterobacterial common antigen biosynthesis: 1, 3
- molybdenum cofactor biosynthesis: 1, 2
- Ascorbate and aldarate metabolism: 1, 1
- Penicillin and cephalosporin biosynthesis: 1, 1
- D-Arginine and D-ornithine metabolism: 1, 1
- nylon-6 oligomer degradation: 1, 1
- Ethylbenzene degradation: 1, 1
- N-Glycan biosynthesis: 1, 4
- base-degraded thiamine salvage: 1, 1
- C5-Branched dibasic acid metabolism: 1, 2
- superpathway of seleno-compound metabolism: 1, 2
- superpathway of (Kdo)2-lipid A biosynthesis: 1, 1
- unsaturated, even numbered fatty acid beta-oxidation: 1, 1
- Biosynthesis of type II polyketide backbone: 1, 1
- Glycosphingolipid biosynthesis - ganglio series: 1, 1
- Lipoic acid metabolism: 1, 2
- beta-alanine biosynthesis II: 1, 1
- Puromycin biosynthesis: 1, 1
- L-lysine biosynthesis I: 1, 0
- poly(ribitol phosphate) wall teichoic acid biosynthesis I (B. subtilis): 1, 0
- iron reduction and absorption: 1, 0
- 4-aminophenol degradation: 1, 0
- L-leucine degradation I: 1, 0
- indole-3-acetate degradation: 1, 0
- anaerobic aromatic compound degradation (Thauera aromatica): 1, 0
- nitrate reduction I (denitrification): 1, 0
- rubber biosynthesis: 1, 0
- superpathway of fatty acid biosynthesis initiation (E. coli): 1, 0
- nitrite-dependent anaerobic methane oxidation: 1, 0
- nitrogen fixation II (flavodoxin): 1, 0
- L-proline biosynthesis II (from arginine): 1, 0
- assimilatory sulfate reduction II: 1, 0

Biomass reaction Biomass Reaction: 0.4 Protein biosynthesis + 0.15 RNA transcription + 0.05 DNA replication + 0.05 Lipid + 0.2 Cell Wall polymer + 0.2 Cofactor Pool + 20 H2O + 20 ATP => Biomass + 20 ADP + 20 Phosphate